One subsystem of Pantoea.dispersa_8_model (LanCong07/maize), a genome-scale metabolic model of Pantoea dispersa: 5 reactions and 3 genes.
The model file names no subsystems; reactions are grouped by the subsystem or pathway that their identifiers have in BiGG, VMH, KEGG or MetaCyc, so a group may be only a fragment of its pathway.

- H2O + L-Prolinylglycine → Glycine + L-Proline in the cytosol. Aminopeptidase (pro-gly), encoded by bin2_SPAdes_re_assembly_contigs_fa_32.
- FAD + L-Proline → 1-Pyrroline-5-carboxylate + FADH2 + H+ in the cytosol. Proline dehydrogenase (EC 1.5.-.-, 1.5.99.8), encoded by bin2_SPAdes_re_assembly_contigs_fa_48.
- 1-Pyrroline-5-carboxylate + 2 H2O + NAD+ → L-Glutamate + H+ + NADH in the cytosol. 1-pyrroline-5-carboxylate dehydrogenase (EC 1.2.1.88, 1.5.1.12), encoded by bin2_SPAdes_re_assembly_contigs_fa_48.
- L-Proline + Ubiquinone-8 → 1-Pyrroline-5-carboxylate + H+ + Ubiquinol-8 in the cytosol. Proline dehydrogenase (q8), encoded by bin2_SPAdes_re_assembly_contigs_fa_48.
- 2 ATP + L-Glutamine + H2O + Bicarbonate → 2 ADP + Carbamoyl phosphate + L-Glutamate + 2 H+ + Phosphate in the cytosol. Carbamoyl-phosphate synthase (glutamine-hydrolysing) (EC 6.3.5.5), encoded by bin2_SPAdes_re_assembly_contigs_fa_31.

Genes: bin2_SPAdes_re_assembly_contigs_fa_32, bin2_SPAdes_re_assembly_contigs_fa_31, bin2_SPAdes_re_assembly_contigs_fa_48

Subsystem: Arginine and proline metabolism